Nucleotides and nucleic acids in an organism or community that the file does not name
Subsystem of L_lactis_fbc (behzadk/ParaGEM), a genome-scale metabolic model of an organism or community that the file does not name. It holds 8 reactions and 6 genes.
The model file names no subsystems; reactions are grouped by the subsystem or pathway that their identifiers have in BiGG, VMH, KEGG or MetaCyc, so a group may be only a fragment of its pathway.

reaction | equation | compartment | EC | gene rule | PMID
ADADir: Deoxycytidine kinase | ATP + Deoxycytidine => ADP + DCMP + H+ | cytosol | 2.7.1.145, 2.7.1.213, 2.7.1.74 | AAK04593_1 | -
NADK1: NAD kinase  GTP | GTP + NAD+ => GDP + H+ + NADP+ | cytosol | 2.7.1.23 | AAK04461_1 | -
NADK2: NAD kinase  dATP | DATP + NAD+ => DADP + H+ + NADP+ | cytosol | 2.7.1.23 | AAK04461_1 | -
NADK3: NAD kinase  dGTP | DGTP + NAD+ => DGDP + H+ + NADP+ | cytosol | 2.7.1.23 | AAK04461_1 | -
NADK4: NAD kinase  dCTP | DCTP + NAD+ => DCDP + H+ + NADP+ | cytosol | 2.7.1.23 | AAK04461_1 | -
NADK5: NAD kinase  dTTP | DTTP + NAD+ => DTDP + H+ + NADP+ | cytosol | 2.7.1.23 | AAK04461_1 | -
PRFGS_1: Phosphoribosylformylglycinamidine synthase | ATP + N2-Formyl-N1-(5-phospho-D-ribosyl)glycinamide + L-Glutamine + H2O => ADP + 2-(Formamido)-N1-(5-phospho-D-ribosyl)acetamidine + L-Glutamate + 2 H+ + Phosphate | cytosol | 6.3.5.3 | AAK05628_1 and AAK05629_1 and AAK05630_1 | -
PRAIS_1: Phosphoribosylaminoimidazole synthetase | ATP + 2-(Formamido)-N1-(5-phospho-D-ribosyl)acetamidine => ADP + 5-amino-1-(5-phospho-D-ribosyl)imidazole + H+ + Phosphate | cytosol | 6.3.3.1 | AAK05622_1 | -

Genes: AAK04593_1, AAK04461_1, AAK05622_1, AAK05628_1, AAK05629_1, AAK05630_1